ER (cumbof/muODE): UDP-alpha-D-glucose biosynthesis I
Organism: an organism or community that the file does not name
5 reactions and 2 genes.

1. alpha-D-Glucose 1-phosphate 1,6-phosphomutase (rxn00704_c0), EC 5.4.2.2
   Glucose-1-phosphate <=> D-glucose-6-phosphate  (cytosol)
   Genes: CP001107_1_2314
   KEGG R08639; MetaNetX MNXR102548

2. D-Ribose 1,5-phosphomutase (rxn00778_c0), EC 5.4.2.7
   Ribose 1-phosphate <=> ribose-5-phosphate  (cytosol)
   Genes: CP001107_1_2314 or CP001107_1_261
   MetaNetX MNXR106810

3. alpha-D-Hexose 1-phosphate 1,6-phosphomutase (rxn02379_c0), EC 5.4.2.2
   alpha-D-Hexose 1-phosphate <=> alpha-D-Hexose 6-phosphate  (cytosol)
   Genes: CP001107_1_2314
   KEGG R03319; MetaNetX MNXR108091

4. alpha-D-glucose 1,6-phosphomutase (rxn12204_c0), EC 5.4.2.2
   Glucose-1-phosphate <=> beta-D-Glucose 6-phosphate  (cytosol)
   Genes: CP001107_1_2314

5. D-Ribose 1,5-phosphomutase (rxn15115_c0), EC 5.4.2.7
   Ribose 1-phosphate <=> alpha-D-Ribose 5-phosphate  (cytosol)
   Genes: CP001107_1_2314 or CP001107_1_261